1441379.3 (emmamglass/Bacterial_Pathogens_GENRE_Database): Methane metabolism
Organism: Mycoplasmoides pneumoniae M29
5 reactions and 6 genes.
The model file names no subsystems; reactions are grouped by the subsystem or pathway that their identifiers have in BiGG, VMH, KEGG or MetaCyc, so a group may be only a fragment of its pathway.
Gene identifiers with a prefix, such as mpn:MPN576, appear to be sequence matches in KEGG and can belong to other species.

1. 5,10-methylenetetrahydromethanopterin:glycine hydroxymethyltransferase, EC 2.1.2.-, 2.1.2.1
   H4MPT + L-Serine ⇌ 5,10-Methylenetetrahydromethanopterin + H2O + Glycine  (cytosol)
   Genes: mpn:MPN576

2. L-glutamate:coenzyme gamma-F420-2 (ADP-forming), EC 6.3.2.32
   Coenzyme F420 + ATP + L-Glutamate → 5-O-({[(2S)-1-{[(1S)-1-carboxylato-4-{[(1S)-1-carboxylato-4-{[(1S)-1,3-dicarboxylatopropyl]amino}-4-oxobutyl]amino}-4-oxobutyl]amino}-1-oxopropan-2-yl]oxy}phosphinato)-1-deoxy-1-(8-hydroxy-2,4-dioxo-2H-pyrimido[4,5-b]quinolin-3-id-10(4H)-yl)-D-ribitol + ADP + Phosphate + H+  (cytosol)
   Genes: pbut:DTO10_04465 or anr:Ana3638_16390

3. Fructose-Bisphosphate Aldolase, Putative, EC 4.1.2.13
   Glycerone-phosphate + Glyceraldehyde3-phosphate ⇌ D-fructose-1,6-bisphosphate  (cytosol)
   Genes: mpn:MPN025

4. Phosphofructokinase, EC 2.7.1.11
   ATP + D-fructose-6-phosphate ⇌ ADP + H+ + D-fructose-1,6-bisphosphate  (cytosol)
   Genes: mpn:MPN302

5. RXN-2962, EC 1.-.-.-, 1.1.1.284
   S-(Hydroxymethyl)glutathione + NAD ⇌ S-Formylglutathione + NADH + H+  (cytosol)
   Genes: phb:HYN04_09505

Genes: mpn:MPN576, pbut:DTO10_04465, anr:Ana3638_16390, mpn:MPN025, mpn:MPN302, phb:HYN04_09505